One subsystem of EMBL GEMs Corynebacterium argentoratense DSM 44202, a genome-scale metabolic model of Corynebacterium argentoratense DSM 44202: 3 reactions and 1 gene.
The model file names no subsystems; reactions are grouped by the subsystem or pathway that their identifiers have in BiGG, VMH, KEGG or MetaCyc, so a group may be only a fragment of its pathway.

reaction | equation | compartment | EC | gene rule | PMID
Benzoylsuccinyl-CoA thiolase | CoA + 4 H+ + O-Succinylbenzoyl-CoA <-> Succinyl-CoA + Benzoyl-CoA | cytosol | - | - | -
Succinyl:benzoate CoA transferase | 4 H+ + Succinyl-CoA + Benzoate <-> Succinate + Benzoyl-CoA | cytosol | - | WP_081761662.1 | -
Succinyl:4-hydroxybenzoate CoA transferase | 4-Hydroxybenzoate + Succinyl-CoA <-> Succinate + 4 hydroxybenoyl CoA | cytosol | - | WP_081761662.1 | -

Subsystem: Aromatic Compound degradation